Cholesterol biosynthesis 3 (Kandustch-Russell pathway) in Homo sapiens
Subsystem of ecModel_batch (SysBioChalmers/EnzymeConstrained_humanModels), a genome-scale metabolic model of Homo sapiens. It holds 30 reactions and 9 genes.

1. (No1)
   H+ [cytosol] + lanosterol [cytosol] + NADPH [cytosol] + 0.0016244 prot_Q15392 [extracellular] → 24,25-dihydrolanosterol [cytosol] + NADP+ [cytosol]
   Genes: DHCR24

2. (No1)
   24,25-dihydrolanosterol [cytosol] + H+ [cytosol] + NADPH [cytosol] + O2 [cytosol] + 0.044092 prot_Q16850 [extracellular] → 4,4-dimethyl-14alpha-hydroxymethyl-5alpha-cholesta-8-en-3beta-ol [cytosol] + H2O [cytosol] + NADP+ [cytosol]
   Genes: CYP51A1

3. (No1)
   4,4-dimethyl-14alpha-hydroxymethyl-5alpha-cholesta-8-en-3beta-ol [cytosol] + H+ [cytosol] + NADPH [cytosol] + O2 [cytosol] + 0.044092 prot_Q16850 [extracellular] → 4,4-dimethyl-14alpha-formyl-5alpha-cholesta-8-en-3beta-ol [cytosol] + 2 H2O [cytosol] + NADP+ [cytosol]
   Genes: CYP51A1

4. (No1)
   4,4-dimethyl-14alpha-formyl-5alpha-cholesta-8-en-3beta-ol [cytosol] + NADPH [cytosol] + O2 [cytosol] + 0.044092 prot_Q16850 [extracellular] → 4,4-dimethyl-5alpha-cholesta-8,14-dien-3-beta-ol [cytosol] + formate [cytosol] + H2O [cytosol] + NADP+ [cytosol]
   Genes: CYP51A1

5. (arm)
   4,4-dimethyl-5alpha-cholesta-8,14-dien-3-beta-ol + H+ + NADPH → pmet_HMR_1540  (cytosol)
   Genes: LBR or TM7SF2

6. (No1)
   0.00429 prot_Q14739 [extracellular] + pmet_HMR_1540 [cytosol] → 4,4-dimethyl-5alpha-cholesta-8-en-3-beta-ol [cytosol] + NADP+ [cytosol]
   Genes: LBR

7. (arm)
   4,4-dimethyl-5alpha-cholesta-8-en-3-beta-ol + H+ + NADPH + O2 → pmet_HMR_1543  (cytosol)
   Genes: MSMO1 or FAXDC2

8. (No1)
   1.177e-05 prot_Q15800 [extracellular] + pmet_HMR_1543 [cytosol] → 4alpha-hydroxymethyl-4beta-methyl-5alpha-cholesta-8-en-3beta-ol [cytosol] + H2O [cytosol] + NADP+ [cytosol]
   Genes: MSMO1

9. (arm)
   4alpha-hydroxymethyl-4beta-methyl-5alpha-cholesta-8-en-3beta-ol + H+ + NADPH + O2 → pmet_HMR_1544  (cytosol)
   Genes: MSMO1 or FAXDC2

10. (No1)
   1.177e-05 prot_Q15800 [extracellular] + pmet_HMR_1544 [cytosol] → 4alpha-formyl-4beta-methyl-5alpha-cholesta-8-en-3beta-ol [cytosol] + 2 H2O [cytosol] + NADP+ [cytosol]
   Genes: MSMO1

11. (arm)
   4alpha-formyl-4beta-methyl-5alpha-cholesta-8-en-3beta-ol + H+ + NADPH + O2 → pmet_HMR_1545  (cytosol)
   Genes: MSMO1 or FAXDC2

12. (No1)
   1.177e-05 prot_Q15800 [extracellular] + pmet_HMR_1545 [cytosol] → 4alpha-carboxy-4beta-methyl-5alpha-cholesta-8-en-3beta-ol [cytosol] + H2O [cytosol] + NADP+ [cytosol]
   Genes: MSMO1

13. (No1)
   4alpha-carboxy-4beta-methyl-5alpha-cholesta-8-en-3beta-ol [cytosol] + NADP+ [cytosol] + 1.1067e-06 prot_Q15738 [extracellular] → 4alpha-methyl-5alpha-cholesta-8-en-3-one [cytosol] + CO2 [cytosol] + H+ [cytosol] + NADPH [cytosol]
   Genes: NSDHL

14. (No1)
   4alpha-methyl-5alpha-cholesta-8-en-3-one [cytosol] + H+ [cytosol] + NADPH [cytosol] + 0.00038052 prot_P56937 [extracellular] → 4alpha-methyl-cholesta-8-enol [cytosol] + NADP+ [cytosol]
   Genes: HSD17B7

15. (arm)
   4alpha-methyl-cholesta-8-enol + H+ + NADPH + O2 → pmet_HMR_1548  (cytosol)
   Genes: MSMO1 or FAXDC2

16. (No1)
   1.177e-05 prot_Q15800 [extracellular] + pmet_HMR_1548 [cytosol] → 4alpha-hydroxymethyl-5alpha-cholesta-8-en-3beta-ol [cytosol] + H2O [cytosol] + NADP+ [cytosol]
   Genes: MSMO1

17. (arm)
   4alpha-hydroxymethyl-5alpha-cholesta-8-en-3beta-ol + H+ + NADPH + O2 → pmet_HMR_1549  (cytosol)
   Genes: MSMO1 or FAXDC2

18. (No1)
   1.177e-05 prot_Q15800 [extracellular] + pmet_HMR_1549 [cytosol] → 4alpha-formyl-5alpha-cholesta-8-en-3beta-ol [cytosol] + 2 H2O [cytosol] + NADP+ [cytosol]
   Genes: MSMO1

19. (arm)
   4alpha-formyl-5alpha-cholesta-8-en-3beta-ol + H+ + NADPH + O2 → pmet_HMR_1550  (cytosol)
   Genes: MSMO1 or FAXDC2

20. (No1)
   1.177e-05 prot_Q15800 [extracellular] + pmet_HMR_1550 [cytosol] → 4alpha-carboxy-5alpha-cholesta-8-en-3beta-ol [cytosol] + H2O [cytosol] + NADP+ [cytosol]
   Genes: MSMO1

21. (No1)
   4alpha-carboxy-5alpha-cholesta-8-en-3beta-ol [cytosol] + NADP+ [cytosol] + 1.1067e-06 prot_Q15738 [extracellular] → 5alpha-cholesta-8-en-3-one [cytosol] + CO2 [cytosol] + H+ [cytosol] + NADPH [cytosol]
   Genes: NSDHL

22. (No1)
   5alpha-cholesta-8-en-3-one [cytosol] + H+ [cytosol] + NADPH [cytosol] + 0.00038052 prot_P56937 [extracellular] → cholestenol [cytosol] + NADP+ [cytosol]
   Genes: HSD17B7

23. (No1)
   cholestenol [cytosol] + 0.00065669 prot_Q15125 [extracellular] → lathosterol [cytosol]
   Genes: EBP

24. (No2)
   1.177e-05 prot_Q96IV6 [extracellular] + pmet_HMR_1550 [cytosol] → 4alpha-carboxy-5alpha-cholesta-8-en-3beta-ol [cytosol] + H2O [cytosol] + NADP+ [cytosol]
   Genes: FAXDC2

25. (No2)
   1.177e-05 prot_Q96IV6 [extracellular] + pmet_HMR_1549 [cytosol] → 4alpha-formyl-5alpha-cholesta-8-en-3beta-ol [cytosol] + 2 H2O [cytosol] + NADP+ [cytosol]
   Genes: FAXDC2

26. (No2)
   1.177e-05 prot_Q96IV6 [extracellular] + pmet_HMR_1548 [cytosol] → 4alpha-hydroxymethyl-5alpha-cholesta-8-en-3beta-ol [cytosol] + H2O [cytosol] + NADP+ [cytosol]
   Genes: FAXDC2

27. (No2)
   1.177e-05 prot_Q96IV6 [extracellular] + pmet_HMR_1545 [cytosol] → 4alpha-carboxy-4beta-methyl-5alpha-cholesta-8-en-3beta-ol [cytosol] + H2O [cytosol] + NADP+ [cytosol]
   Genes: FAXDC2

28. (No2)
   1.177e-05 prot_Q96IV6 [extracellular] + pmet_HMR_1544 [cytosol] → 4alpha-formyl-4beta-methyl-5alpha-cholesta-8-en-3beta-ol [cytosol] + 2 H2O [cytosol] + NADP+ [cytosol]
   Genes: FAXDC2

29. (No2)
   1.177e-05 prot_Q96IV6 [extracellular] + pmet_HMR_1543 [cytosol] → 4alpha-hydroxymethyl-4beta-methyl-5alpha-cholesta-8-en-3beta-ol [cytosol] + H2O [cytosol] + NADP+ [cytosol]
   Genes: FAXDC2

30. (No2)
   0.00429 prot_O76062 [extracellular] + pmet_HMR_1540 [cytosol] → 4,4-dimethyl-5alpha-cholesta-8-en-3-beta-ol [cytosol] + NADP+ [cytosol]
   Genes: TM7SF2

Genes: DHCR24, CYP51A1, LBR, TM7SF2, MSMO1, FAXDC2, NSDHL, HSD17B7, EBP